De Novo Triacylglycerol Biosynthesis TG(16:1(9Z)/22:4(7Z,10Z,13Z,16Z)/22:2(13Z,16Z)) (SMP0154612)

Organism: Bos taurus
Category: Metabolite Pathway / Metabolic
Propagated by homology from SMP0021523

Reactions among these elements
1. Dihydroxyacetone phosphate + NADH => Glycerol 3-phosphate + NAD; catalyst: Glycerol-3-phosphate dehydrogenase [NAD(+)], cytoplasmic (GPD1)
2. Palmitoleyl-CoA + Glycerol 3-phosphate => Coenzyme A + LysoPA(16:1(9Z)/0:0); catalyst: Glycerol-3-phosphate acyltransferase (GNPAT), glycerol-3-phosphate acyltransferase
3. LysoPA(16:1(9Z)/0:0) + Adrenoyl-CoA => Coenzyme A + PA(16:1(9Z)/22:4(7Z,10Z,13Z,16Z)); catalyst: 1-Acyl-sn-glycerol-3-phosphate acyltransferase (AGPAT1)
4. PA(16:1(9Z)/22:4(7Z,10Z,13Z,16Z)) + Water => DG(16:1(9Z)/22:4(7Z,10Z,13Z,16Z)/0:0) + Phosphate; catalyst: Phosphatidate phosphatase
5. DG(16:1(9Z)/22:4(7Z,10Z,13Z,16Z)/0:0) + Docosadienoyl-CoA => TG(16:1(9Z)/22:4(7Z,10Z,13Z,16Z)/22:2(13Z,16Z)) + Coenzyme A; catalyst: Diacylglycerol O-acyltransferase

Proteins
Glycerol-3-phosphate dehydrogenase [NAD(+)], cytoplasmic (GPD1, Q5EA88)

Metabolites
Adrenoyl-CoA; Coenzyme A; DG(16:1(9Z)/22:4(7Z,10Z,13Z,16Z)/0:0); Dihydroxyacetone phosphate; Docosadienoyl-CoA; Glycerol 3-phosphate; Hydrogen Ion; LysoPA(16:1(9Z)/0:0); NAD; NADH; PA(16:1(9Z)/22:4(7Z,10Z,13Z,16Z)); Palmitoleyl-CoA; Phosphate; TG(16:1(9Z)/22:4(7Z,10Z,13Z,16Z)/22:2(13Z,16Z)); Water

Summary
A triglyceride (TG, triacylglycerol, TAG, or triacylglyceride) is an ester derived from glycerol and three fatty acids. Triglycerides are the main constituents of body fat in humans and other animals, as well as vegetable fat. They are also present in the blood to enable the bidirectional transference of adipose fat and blood glucose from the liver, and are a major component of human skin oils. (Wikipedia) De novo biosynthesis of triglycerides is also known as the phosphatidic acid pathway, and it is mainly associated with the liver and adipose tissue. All membrane-localized enzymes are coloured dark green in the image. First, dihydroxyacetone phosphate (or glycerone phosphate) from glycolysis is used by the cytosolic enzyme glycerol-3-phosphate dehydrogenase [NAD(+)] to synthesize sn-glycerol 3-phosphate. Second, the mitochondrial outer membrane enzyme glycerol-3-phosphate acyltransferase esterifies an acyl-group to the sn-1 position of sn-glycerol 3-phosphate to form 1-acyl-sn-glycerol 3-phosphate (lysophosphatidic acid or LPA). The next three steps are localized to the endoplasmic reticulum membrane. The enzyme 1-acyl-sn-glycerol-3-phosphate acyltransferase converts LPA into phosphatidic acid (1,2-diacyl-sn-glycerol 3-phosphate) by esterifying an acyl-group to the sn-2 position of the glycerol backbone. Next, magnesium-dependent phosphatidate phosphatase catalyzes the conversion of phosphatidic acid into diacylglycerol. Last, the enzyme diacylglycerol O-acyltransferase synthesizes triacylglycerol from diacylglycerol and a fatty acyl-CoA.

References
PMID 16305752, PMID 16276094, PMID 11860120, PMID 19393038, PMID 11827942, PMID 12077321